AGORA2 Staphylococcus aureus M0892: Transport, extracellular (part 2 of 2)
Organism: Staphylococcus aureus M0892
190 reactions and 147 genes.

reaction | equation | compartment | EC | gene rule | PMID
Glycyl-L-proline transport via ABC system | ATP [cytosol] + Glycylproline [extracellular space] + H2O [cytosol] => ADP [cytosol] + Glycylproline [cytosol] + H+ [cytosol] + phosphate [cytosol] | several | - | (B468_RS08530 or B468_RS08550) or (B468_RS08520 or B468_RS08560) or (B468_RS08545 or B468_RS08525) or B468_RS16185 or (B468_RS08535 or B468_RS04985 or B468_RS08540) | -
Glycyl-L-tyrosine transport via ABC system | ATP [cytosol] + Glycyl-L-tyrosine [extracellular space] + H2O [cytosol] => ADP [cytosol] + Glycyl-L-tyrosine [cytosol] + H+ [cytosol] + phosphate [cytosol] | several | - | (B468_RS08550 or B468_RS08530) or (B468_RS08560 or B468_RS08520) or (B468_RS08545 or B468_RS08525) or B468_RS16185 or (B468_RS04985 or B468_RS08540 or B468_RS08535) | -
Glycine Reversible Transport via Proton Symport | Glycine [extracellular space] + H+ [extracellular space] <=> Glycine [cytosol] + H+ [cytosol] | several | - | 1213732.3.1668_7.peg or 1213732.3.2386_7.peg | -
H2O Transport via Diffusion | H2O [extracellular space] <=> H2O [cytosol] | several | - | - | -
h2s transport (diffusion) | Hydrogen sulfide [extracellular space] <=> Hydrogen sulfide [cytosol] | several | - | - | -
Heme transport via ABC system | ATP [cytosol] + H2O [cytosol] + Protoheme [extracellular space] => ADP [cytosol] + H+ [cytosol] + Protoheme [cytosol] + phosphate [cytosol] | several | 3.6.3.41 | (B468_RS04385 or B468_RS09080 or B468_RS14785) and B468_RS14780 and B468_RS14775 | -
Mercury (Hg+2) ABC transporter | ATP [cytosol] + H2O [cytosol] + Hg2+ [cytosol] => ADP [cytosol] + H+ [cytosol] + Hg2+ [extracellular space] + phosphate [cytosol] | several | - | B468_RS16625 | -
Transport of L-Histidine by Y+ Transporter | L-histidine [cytosol] <=> L-histidine [extracellular space] | several | - | 1213732.3.2265_16.peg | -
L-isoleucine reversible transport via proton symport | H+ [extracellular space] + L-isoleucine [extracellular space] <=> H+ [cytosol] + L-isoleucine [cytosol] | several | - | B468_RS04735 or B468_RS05325 or B468_RS10915 | -
Transport of L-Isoleucine  via Sodium Symport | L-isoleucine [extracellular space] + Sodium [extracellular space] => L-isoleucine [cytosol] + Sodium [cytosol] | several | - | 1213732.3.1375_27.peg | -
Inosine Transport in via Proton Symport, Reversible | H+ [extracellular space] + Inosine [extracellular space] <=> H+ [cytosol] + Inosine [cytosol] | several | - | B468_RS06335 | -
Lactose transport via PEP:Pyr PTS | Lactose [extracellular space] + Phosphoenolpyruvate [cytosol] => Lactose 6-phosphate [cytosol] + Pyruvate [cytosol] | several | 2.8.3.1 | B468_RS14850 or B468_RS14855 or B468_RS14850 | -
L-leucine reversible transport via proton symport | H+ [extracellular space] + L-leucine [extracellular space] <=> H+ [cytosol] + L-leucine [cytosol] | several | - | B468_RS10915 or B468_RS05325 or B468_RS04735 | -
Transport of L-Leucine via Sodium Symport | L-leucine [extracellular space] + Sodium [extracellular space] => L-leucine [cytosol] + Sodium [cytosol] | several | - | 1213732.3.1375_27.peg | -
L-lysine transport out via proton antiport (cytoplasm to extracellular) | H+ [extracellular space] + L-lysine [cytosol] => H+ [cytosol] + L-lysine [extracellular space] | several | - | B468_RS07720 | -
L-Lactate Reversible Transport via Proton Symport | H+ [extracellular space] + L-lactate [extracellular space] <=> H+ [cytosol] + L-lactate [cytosol] | several | - | B468_RS15695 or B468_RS04360 | -
na1[c]/malate symporter | L-malate [extracellular space] + Sodium [extracellular space] <=> L-malate [cytosol] + Sodium [cytosol] | several | - | B468_RS17305 | -
L-malate reversible transport via proton symport | H+ [extracellular space] + L-malate [extracellular space] <=> H+ [cytosol] + L-malate [cytosol] | several | - | B468_RS17305 | -
maltohexaose transport via ABC system | ATP [cytosol] + H2O [cytosol] + Maltohexaose [extracellular space] => ADP [cytosol] + H+ [cytosol] + Maltohexaose [cytosol] + phosphate [cytosol] | several | - | B468_RS04880 or B468_RS04885 or B468_RS04870 or B468_RS04875 | -
Maltotriose transport via ABC system | ATP [cytosol] + H2O [cytosol] + maltotriose [extracellular space] => ADP [cytosol] + H+ [cytosol] + maltotriose [cytosol] + phosphate [cytosol] | several | 3.6.3 | B468_RS04880 and B468_RS04870 and B468_RS04875 and B468_RS04885 | -
maltose transport via ABC system | ATP [cytosol] + H2O [cytosol] + Maltose [extracellular space] => ADP [cytosol] + H+ [cytosol] + Maltose [cytosol] + phosphate [cytosol] | several | 3.6.3.19 | B468_RS04870 or B468_RS04870 or (B468_RS04885 and B468_RS04880 and B468_RS04875) | -
maltose transport via PEP:Pyr PTS | Maltose [extracellular space] + Phosphoenolpyruvate [cytosol] => Maltose 6-phosphate [cytosol] + Pyruvate [cytosol] | several | - | B468_RS09305 and B468_RS05010 and unknown gene and B468_RS05010 | -
Mannose-6-phosphate transport via phosphate antiport | D-Mannose 6-phosphate [extracellular space] + 2 phosphate [cytosol] => D-Mannose 6-phosphate [cytosol] + 2 phosphate [extracellular space] | several | - | B468_RS04910 | -
mannose transport via ABC transporter | ATP [cytosol] + H2O [cytosol] + D-Mannose [extracellular space] => ADP [cytosol] + H+ [cytosol] + D-Mannose [cytosol] + phosphate [cytosol] | several | - | - | -
D-mannose transport via PEP:Pyr PTS | D-Mannose [extracellular space] + Phosphoenolpyruvate [cytosol] => D-Mannose 6-phosphate [cytosol] + Pyruvate [cytosol] | several | - | B468_RS09305 and B468_RS17045 and B468_RS17045 and unknown gene and B468_RS17045 | -
L-methionyl-L-alanine transport via ABC system | ATP [cytosol] + H2O [cytosol] + L-methionyl-L-alanine [extracellular space] => ADP [cytosol] + H+ [cytosol] + L-methionyl-L-alanine [cytosol] + phosphate [cytosol] | several | - | (B468_RS08550 or B468_RS08530) or (B468_RS08520 or B468_RS08560) or (B468_RS08545 or B468_RS08525) or B468_RS16185 or (B468_RS08535 or B468_RS04985 or B468_RS08540) | -
D-methionine transport via ABC system | ATP [cytosol] + H2O [cytosol] + D-Methionine [extracellular space] => ADP [cytosol] + H+ [cytosol] + D-Methionine [cytosol] + phosphate [cytosol] | several | - | (B468_RS07790 or B468_RS05965) and unknown gene and (B468_RS05960 or B468_RS07785) | -
L-methionine S-oxide transport via ABC system | ATP [cytosol] + H2O [cytosol] + L-Methionine Sulfoxide [extracellular space] => ADP [cytosol] + H+ [cytosol] + L-Methionine Sulfoxide [cytosol] + phosphate [cytosol] | several | - | (B468_RS05960 or B468_RS07785) and (B468_RS07790 or B468_RS05965) and unknown gene | -
L-methionine R-oxide transport via ABC system | ATP [cytosol] + H2O [cytosol] + L-methionine-R-sulfoxide [extracellular space] => ADP [cytosol] + H+ [cytosol] + L-methionine-R-sulfoxide [cytosol] + phosphate [cytosol] | several | - | (B468_RS07790 or B468_RS05965) and unknown gene and (B468_RS05960 or B468_RS07785) | -
L-methionine transport via ABC system | ATP [cytosol] + H2O [cytosol] + L-methionine [extracellular space] => ADP [cytosol] + H+ [cytosol] + L-methionine [cytosol] + phosphate [cytosol] | several | - | 1213732.3.2629_28.peg or 1213732.3.2631_26.peg or 1213732.3.385_23.peg or 1213732.3.386_24.peg or 1213732.3.741_23.peg | -
L-methionine reversible transport via proton symport | H+ [extracellular space] + L-methionine [extracellular space] <=> H+ [cytosol] + L-methionine [cytosol] | several | - | 1213732.3.2275.peg | -
Menaquinone Secretion/ Uptake (Menaquinone 8) | Menaquinone 8 [cytosol] <=> Menaquinone 8 [extracellular space] | several | - | - | -
mannitol transport via PEP:Pyr PTS | D-Mannitol [extracellular space] + Phosphoenolpyruvate [cytosol] => D-Mannitol 1-phosphate [cytosol] + Pyruvate [cytosol] | several | - | B468_RS14650 and unknown gene and B468_RS09305 and B468_RS14660 and B468_RS14650 | -
manganese transport via ABC system | ATP [cytosol] + H2O [cytosol] + Mn2+ [extracellular space] => ADP [cytosol] + H+ [cytosol] + Mn2+ [cytosol] + phosphate [cytosol] | several | 3.6.3.35 | B468_RS06885 and B468_RS06875 and B468_RS06880 and unknown gene | -
manganese transport in via proton symport | H+ [extracellular space] + Mn2+ [extracellular space] => H+ [cytosol] + Mn2+ [cytosol] | several | - | B468_RS09410 | -
Menaquinone 7 secretion | Menaquinone 7 [cytosol] => Menaquinone 7 [extracellular space] | several | - | - | -
Nicotinic acid transport by proton symport reversible | H+ [cytosol] + Nicotinate [cytosol] <=> H+ [extracellular space] + Nicotinate [extracellular space] | several | - | - | -
sodium transport out via proton antiport | H+ [extracellular space] + Sodium [cytosol] => H+ [cytosol] + Sodium [extracellular space] | several | - | (B468_RS16050 or B468_RS06865 or B468_RS08630) or ((B468_RS06865 or B468_RS16050 or B468_RS08630) and B468_RS15365) | -
Nicotinamide transport by proton symport reversible | H+ [cytosol] + Nicotinamide [cytosol] <=> H+ [extracellular space] + Nicotinamide [extracellular space] | several | - | - | -
Transport of Ammonium ion | Ammonium [extracellular space] <=> Ammonium [cytosol] | several | 3.2.1.18 | - | -
nickel transport via ABC system | ATP [cytosol] + H2O [cytosol] + nickel [extracellular space] => ADP [cytosol] + H+ [cytosol] + nickel [cytosol] + phosphate [cytosol] | several | 3.6.3.24 | B468_RS17320 | -
nitrate transport in via proton symport | H+ [extracellular space] + Nitrate [extracellular space] => H+ [cytosol] + Nitrate [cytosol] | several | - | B468_RS15795 | -
nitrate transport in via nitrite antiport | Nitrite [cytosol] + Nitrate [extracellular space] => Nitrite [extracellular space] + Nitrate [cytosol] | several | - | 1213732.3.2337_15.peg | -
O2 transport in via diffusion | O2 [extracellular space] => O2 [cytosol] | several | - | - | -
Lead (Pb+2) ABC transporter | ATP [cytosol] + H2O [cytosol] + Lead [cytosol] => ADP [cytosol] + H+ [cytosol] + Lead [extracellular space] + phosphate [cytosol] | several | - | B468_RS16625 | -
pimelate transport via diffusion, reversible | Pimelate [extracellular space] <=> Pimelate [cytosol] | several | - | - | -
phosphate transport via ABC system | ATP [cytosol] + H2O [cytosol] + phosphate [extracellular space] => ADP [cytosol] + H+ [cytosol] + 2 phosphate [cytosol] | several | 3.6.3.27 | B468_RS10810 and B468_RS10815 and B468_RS10820 and B468_RS10825 | -
PIt6b irreversible | H+ [extracellular space] + phosphate [extracellular space] => H+ [cytosol] + phosphate [cytosol] | several | - | B468_RS07040 | -
PIt7ir | 3 Sodium [extracellular space] + phosphate [extracellular space] => 3 Sodium [cytosol] + phosphate [cytosol] | several | - | B468_RS04335 | -
Pantothenate sodium symporter | Sodium [extracellular space] + (R)-Pantothenate [extracellular space] => Sodium [cytosol] + (R)-Pantothenate [cytosol] | several | - | 1213732.3.1871_1.peg | -
Diphosphate export via proton symport | H+ [cytosol] + Diphosphate [cytosol] => H+ [extracellular space] + Diphosphate [extracellular space] | several | - | B468_RS07040 | -
Transport of Proline via Pat4 | L-proline [extracellular space] <=> L-proline [cytosol] | several | - | B468_RS06595 | -
L proline transport in via proton symport | H+ [extracellular space] + L-proline [extracellular space] => H+ [cytosol] + L-proline [cytosol] | several | - | B468_RS06595 | -
Na+/Proline-L Symporter | Sodium [extracellular space] + L-proline [extracellular space] => Sodium [cytosol] + L-proline [cytosol] | several | - | B468_RS13520 | -
Putrescine-ABC transport | ATP [cytosol] + H2O [cytosol] + Putrescine [extracellular space] => ADP [cytosol] + H+ [cytosol] + phosphate [cytosol] + Putrescine [cytosol] | several | 3.6.3.31 | B468_RS09390 and unknown gene and B468_RS09380 and B468_RS09385 and unknown genes and B468_RS09395 | -
riboflavin transport in via proton symport reversible | H+ [extracellular space] + Riboflavin [extracellular space] <=> H+ [cytosol] + Riboflavin [cytosol] | several | - | B468_RS11280 | -
salicin transport via PEP:Pyr PTS | Phosphoenolpyruvate [cytosol] + Salicin [extracellular space] => Pyruvate [cytosol] + Salicin 6-phosphate [cytosol] | several | - | unknown genes and B468_RS09305 and unknown gene | -
D sorbitol transport via PEPPyr PTS | Phosphoenolpyruvate [cytosol] + D-glucitol [extracellular space] => Pyruvate [cytosol] + D-Sorbitol 6-phosphate [cytosol] | several | - | B468_RS09305 and unknown genes | -
L-serine reversible transport via proton symport | H+ [extracellular space] + L-serine [extracellular space] <=> H+ [cytosol] + L-serine [cytosol] | several | - | B468_RS12330 or B468_RS16045 | -
Siroheme transport via ABC system | ATP [cytosol] + H2O [cytosol] + Siroheme [extracellular space] => ADP [cytosol] + H+ [cytosol] + phosphate [cytosol] + Siroheme [cytosol] | several | - | - | -
sulfate transport in via proton symport | H+ [extracellular space] + sulfate [extracellular space] <=> H+ [cytosol] + sulfate [cytosol] | several | - | - | -
spermidine transport via ABC system | ATP [cytosol] + H2O [cytosol] + Spermidine [extracellular space] => ADP [cytosol] + H+ [cytosol] + phosphate [cytosol] + Spermidine [cytosol] | several | 3.6.3.31 | B468_RS09395 and unknown genes and B468_RS09385 and B468_RS09380 and B468_RS09390 and unknown gene | -
succinate transport via proton symport | H+ [extracellular space] + Succinate [extracellular space] <=> H+ [cytosol] + Succinate [cytosol] | several | - | - | -
sucrose transport via PEP:Pyr PTS | Phosphoenolpyruvate [cytosol] + Sucrose [extracellular space] => Pyruvate [cytosol] + Sucrose 6-phosphate [cytosol] | several | 2.7.1.69 | B468_RS15750 and B468_RS09305 and B468_RS15750 and unknown gene | -
Thymidine Transport in via Proton Symport Reversible | H+ [extracellular space] + Thymidine [extracellular space] <=> H+ [cytosol] + Thymidine [cytosol] | several | - | B468_RS06335 | -
Thymidine Transport in via Sodium Symport | Sodium [extracellular space] + Thymidine [extracellular space] => Sodium [cytosol] + Thymidine [cytosol] | several | - | B468_RS05360 | -
thiamine transport via ABC system | ATP [cytosol] + H2O [cytosol] + Thiamin [extracellular space] => ADP [cytosol] + H+ [cytosol] + phosphate [cytosol] + Thiamin [cytosol] | several | - | - | -
Thiamine Transport in via Proton Antiport | H+ [cytosol] + Thiamin [extracellular space] <=> H+ [extracellular space] + Thiamin [cytosol] | several | - | - | -
Trimethylamine N-oxide transport via proton symport, reversible | H+ [extracellular space] + Trimethylamine N-oxide [extracellular space] <=> H+ [cytosol] + Trimethylamine N-oxide [cytosol] | several | - | - | -
Trimethylamine transport via proton symport, reversible | H+ [extracellular space] + trimethylamine [extracellular space] <=> H+ [cytosol] + trimethylamine [cytosol] | several | - | - | -
trehalose transport via PEP:Pyr PTS | Phosphoenolpyruvate [cytosol] + Trehalose [extracellular space] => Pyruvate [cytosol] + alpha,alpha-Trehalose 6-phosphate [cytosol] | several | 2.7.1.69 | unknown gene and B468_RS06015 and B468_RS09305 and B468_RS06015 | -
uracil transport in via proton symport | H+ [extracellular space] + uracil [extracellular space] => H+ [cytosol] + uracil [cytosol] | several | - | B468_RS09880 | -
Urea Transport via Facilitate Diffusion | Urea [extracellular space] <=> Urea [cytosol] | several | - | B468_RS15300 | -
Uridine Transport in via Proton Symport Reversible | H+ [extracellular space] + Uridine [extracellular space] <=> H+ [cytosol] + Uridine [cytosol] | several | - | B468_RS06335 | -
Uridine Transport in via Sodium Symport | Sodium [extracellular space] + Uridine [extracellular space] => Sodium [cytosol] + Uridine [cytosol] | several | - | B468_RS05360 | -
L-valine reversible transport via proton symport | H+ [extracellular space] + L-valine [extracellular space] <=> H+ [cytosol] + L-valine [cytosol] | several | - | B468_RS04735 or B468_RS05325 or B468_RS10915 | -
L-Valine Transport in via Sodium Symport | Sodium [extracellular space] + L-valine [extracellular space] => Sodium [cytosol] + L-valine [cytosol] | several | - | 1213732.3.1375_27.peg | -
xanthine transport in via proton symport | H+ [extracellular space] + Xanthine [extracellular space] => H+ [cytosol] + Xanthine [cytosol] | several | - | 1213732.3.338.peg | -
zinc transport via ABC system | ATP [cytosol] + H2O [cytosol] + Zinc [extracellular space] => ADP [cytosol] + H+ [cytosol] + phosphate [cytosol] + Zinc [cytosol] | several | 3.6.3.5 | unknown gene and B468_RS11625 and B468_RS11630 | -
Major Facilitator (Mfs) Tcdb:2.A.18.6.3 | L-glutamate [extracellular space] + Sodium [extracellular space] => L-glutamate [cytosol] + Sodium [cytosol] | several | - | B468_RS15585 | -
Free Diffusion | formaldehyde [extracellular space] <=> formaldehyde [cytosol] | several | - | - | -
Major Facilitator(MFS) TCDB:2.A.1.14.6 | Chloride [extracellular space] <=> Chloride [cytosol] | several | - | - | -
7-Aminoclonazepam transport, reversible, hypothetical reaction | 7-Aminoclonazepam [extracellular space] <=> 7-Aminoclonazepam [cytosol] | several | - | - | -
7-Amino Nitrozepam transport, reversible, hypothetical reaction | 7-Amino Nitrozepam [extracellular space] <=> 7-Amino Nitrozepam [cytosol] | several | - | - | -
Chloramphenicol transport, reversible, hypothetical reaction | Chloramphenicol [extracellular space] <=> Chloramphenicol [cytosol] | several | - | - | -
Clonazepam transport, reversible, hypothetical reaction | Clonazepam [extracellular space] <=> Clonazepam [cytosol] | several | - | - | -
Nitrosochloramphenicol transport, reversible, hypothetical reaction | Nitrosochloramphenicol [extracellular space] <=> Nitrosochloramphenicol [cytosol] | several | - | - | -
Nitrazepam transport, reversible, hypothetical reaction | Nitrazepam, Benzalin, Neozepam [extracellular space] <=> Nitrazepam, Benzalin, Neozepam [cytosol] | several | - | - | -
Adenosylcobalamin transport via ABC system | Adenosylcobalamin [extracellular space] + ATP [cytosol] + H2O [cytosol] => Adenosylcobalamin [cytosol] + ADP [cytosol] + H+ [cytosol] + phosphate [cytosol] | several | - | 1213732.3.2126_55.peg or 1213732.3.538_55.peg | -
Release of B12 by SIMPle Diffusion | Adenosylcobalamin [cytosol] => Adenosylcobalamin [extracellular space] | several | - | - | -
Cob(1)alamin transport via ABC system | ATP [cytosol] + Cob(I)alamin [extracellular space] + H2O [cytosol] => ADP [cytosol] + Cob(I)alamin [cytosol] + H+ [cytosol] + phosphate [cytosol] | several | 3.6.3.33 | - | -
Cobalamin secretion | Cob(I)alamin [cytosol] => Cob(I)alamin [extracellular space] | several | - | - | -
Copper transport via ABC system | ATP [cytosol] + Cu2+ [extracellular space] + H2O [cytosol] => ADP [cytosol] + Cu2+ [cytosol] + H+ [cytosol] + phosphate [cytosol] | several | 3.6.3.4 | B468_RS16625 | -
Copper export via ATPase | ATP [cytosol] + Cu2+ [cytosol] + H2O [cytosol] => ADP [cytosol] + Cu2+ [extracellular space] + H+ [cytosol] + phosphate [cytosol] | several | 3.6.3, 3.6.3.4 | B468_RS16625 | -
H+/K+ Gastric/Non-Gastric P-ATPase And ABC ATPase | ATP [cytosol] + H2O [cytosol] + potassium [extracellular space] => ADP [cytosol] + H+ [extracellular space] + potassium [cytosol] + phosphate [cytosol] | several | 3.6.3.10, 3.6.3.12 | (B468_RS14280 or B468_RS04205) or (B468_RS14285 or B468_RS04200) or (B468_RS04210 or B468_RS14275) | -
potassium transport via uniport reversible (facilitated diffusion) | potassium [extracellular space] <=> potassium [cytosol] | several | - | - | -
potassium proton antiporter irreversible | H+ [extracellular space] + potassium [cytosol] => H+ [cytosol] + potassium [extracellular space] | several | - | B468_RS09325 | -
ammonium transport out via K+ antiport | potassium [cytosol] + Ammonium [extracellular space] => potassium [extracellular space] + Ammonium [cytosol] | several | - | B468_RS14095 | -
magnesium transport via ABC system | ATP [cytosol] + H2O [cytosol] + magnesium [extracellular space] => ADP [cytosol] + H+ [cytosol] + magnesium [cytosol] + phosphate [cytosol] | several | 3.6.3.2 | - | -
magnesium transport in/out via permease (no H+) | magnesium [cytosol] <=> magnesium [extracellular space] | several | - | B468_RS15595 or B468_RS15745 | -
D-ribose transport out via ABC system | ATP [cytosol] + H2O [cytosol] + D-ribose [cytosol] => ADP [cytosol] + H+ [cytosol] + phosphate [cytosol] + D-ribose [extracellular space] | several | - | unknown gene and B468_RS05145 and unknown genes | -
D-ribose transport via ABC system | ATP [cytosol] + H2O [cytosol] + D-ribose [extracellular space] => ADP [cytosol] + H+ [cytosol] + phosphate [cytosol] + D-ribose [cytosol] | several | 3.6.3.17 | unknown genes and B468_RS05145 and unknown gene) or B468_RS05150 | -